Drug metabolism - other enzymes in Gardnerella vaginalis ATCC 14019
Subsystem of 525284.18 (emmamglass/Gardnerella_Pangenome), a genome-scale metabolic model of Gardnerella vaginalis ATCC 14019. It holds 6 reactions and 5 genes.
The model file names no subsystems; reactions are grouped by the subsystem or pathway that their identifiers have in BiGG, VMH, KEGG or MetaCyc, so a group may be only a fragment of its pathway.
Gene identifiers with a prefix, such as psyt:DSAG12_03462, appear to be sequence matches in KEGG and can belong to other species.

1. 5-fluorouridine:phosphate alpha-D-ribosyltransferase, EC 2.4.2.3
   5-FU + Ribose 1-phosphate → 5-Fluorouridine + Phosphate  (cytosol)
   Genes: psyt:DSAG12_03462

2. 6-Methylthiopurine 5'-Monophosphate Ribonucleotide:Diphosphate Phospho-D-Ribosyltransferase, EC 2.4.2.8
   6-Methylmercaptopurine + PRPP ⇌ 6-Methylthioinosine-5'-monophosphate + PPi + H+  (cytosol)
   Genes: gvg:HMPREF0421_20441

3. 6-Thioinosine 5'-Monophosphate:Diphosphate Phospho-D-Ribosyltransferase, EC 2.4.2.8
   Mercaptopurine + PRPP ⇌ 6-Thioinosine 5'-monophosphate + PPi + H+  (cytosol)
   Genes: gvg:HMPREF0421_20441

4. 6-thioinosine 5'-monophosphate:NAD+ oxidoreductase, EC 1.1.1.205
   6-Thioinosine 5'-monophosphate + H2O + NAD ⇌ 6-Thioxanthine 5'-monophosphate + NADH + H+  (cytosol)
   Genes: gvg:HMPREF0421_20803 or gvg:HMPREF0421_20943

5. 6-Thioxanthine 5'-Monophosphate:L-Glutamine Amido-Ligase (Amp-Forming), EC 6.3.5.2
   H2O + ATP + L-Glutamine + 6-Thioxanthine 5'-monophosphate ⇌ 6-Thioguanosine monophosphate + PPi + AMP + L-Glutamate + 3 H+  (cytosol)
   Genes: gvg:HMPREF0421_20578

6. 6-Thioguanosine Monophosphate:Diphosphate Phospho-D-Ribosyltransferase, EC 2.4.2.8
   Thioguanine + PRPP ⇌ PPi + H+ + 6-Thioguanosine monophosphate  (cytosol)
   Genes: gvg:HMPREF0421_20441

Genes: gvg:HMPREF0421_20803, gvg:HMPREF0421_20943, psyt:DSAG12_03462, gvg:HMPREF0421_20578, gvg:HMPREF0421_20441